Fe(II) oxidation in Phycisphaera mikurensis
Subsystem of Phycisphaera-mikurensis (paromita98/RECONSTRUCTION-OF-GENOME-SCALE-METABOLIC-MODEL), a genome-scale metabolic model of Phycisphaera mikurensis. It holds 4 reactions and 4 genes.

reaction | equation | compartment | EC | gene rule | PMID
Ferrocytochrome-c:oxygen oxidoreductase | 4 H+ + O2 + 4 Cytochrome c2+ => 2 H2O + 4 Cytochrome c3+ | cytosol | 1.9.3.1 | NC_017080_1_3492800_3494557 and NC_017080_1_3494801_3496156 and NC_017080_1_3496261_3496698 | -
quinone reductase | H+ + NADH + Menaquinone 7 => NAD + mql7 | cytosol | 1.6.5.2 | - | -
NADH:ubiquinone oxidoreductase | H+ + NADH + Q => NAD + QH2 | cytosol | 1.6.5.9 | NC_017080_1_1968003_1969277 | -
quinone reductase | H+ + NADH + 2-Demethylmenaquinone 8 => NAD + 2-Demethylmenaquinol 8 | cytosol | 1.6.5.2 | - | -